iML1515 merged with rp_004_0005 (brsynth/dAMN-main-release): Methionine Metabolism
Organism: Escherichia coli str. K-12 substr. MG1655
20 reactions and 20 genes.
The model file names no subsystems; reactions are grouped by the subsystem or pathway that their identifiers have in BiGG, VMH, KEGG or MetaCyc, so a group may be only a fragment of its pathway.

- L-Homoserine + Succinyl-CoA => CoA + O-Succinyl-L-homoserine in the cytosol. Homoserine O-succinyltransferase (EC 2.3.1.46), encoded by metA.
- L-Cysteine + O-Succinyl-L-homoserine => L-Cystathionine + H+ + Succinate in the cytosol. O-succinylhomoserine lyase (L-cysteine) (EC 2.5.1.48), encoded by metB.
- L-Cystathionine + H2O => L-Homocysteine + Ammonium + Pyruvate in the cytosol. Cystathionine b-lyase (EC 4.4.1.8), encoded by metC or malY.
- S-Adenosyl-L-methionine + L-Homocysteine => S-Adenosyl-L-homocysteine + H+ + L-Methionine in the cytosol. Homocysteine S-methyltransferase (EC 2.1.1.10), encoded by mmuM.
- S-Adenosyl-L-homocysteine + H2O => Adenine + S-Ribosyl-L-homocysteine in the cytosol. S-adenosylhomocysteine nucleosidase (EC 3.2.2.9), encoded by mtn.
- S-Ribosyl-L-homocysteine => 4,5-dihydroxy-2,3-pentanedione + L-Homocysteine in the cytosol. S-ribosylhomocysteine cleavage enzyme (EC 4.4.1.21), encoded by luxS.
- ATP + 4,5-dihydroxy-2,3-pentanedione => ADP + (4S)-4-hydroxy-5-phosphonooxypentane-2,3-dione + H+ in the cytosol. Autoinducer-2 kinase, encoded by lsrK.
- (4S)-4-hydroxy-5-phosphonooxypentane-2,3-dione => 3-hydroxy-5-phosphonooxypentane-2,4-dione in the cytosol. Phospho-AI-2 isomerase, encoded by lsrG.
- CoA + 3-hydroxy-5-phosphonooxypentane-2,4-dione => Acetyl-CoA + Dihydroxyacetone phosphate in the cytosol. 3-hydroxy-2,4-pentadione 5-phosphate thiolase, encoded by lsrF.
- Acetyl-CoA + L-Methionine => N-Acetylmethionine + CoA + H+ in the cytosol. L-amino acid N-acyltransferase, encoded by mnaT.
- N-Acetylmethionine + CoA + H+ => Acetyl-CoA + L-Methionine in the cytosol. L-amino acid N-acyltransferase, no gene assigned.
- ATP + H2O + L-Methionine => S-Adenosyl-L-methionine + Phosphate + Diphosphate in the cytosol. Methionine adenosyltransferase (EC 2.5.1.6), encoded by metK.
- Hydrogen peroxide + L-Methionine => H2O + L-Methionine Sulfoxide in the cytosol. Methionine oxidation (spontaneous), spontaneous (no gene).
- L-Methionine Sulfoxide + Reduced thioredoxin => H2O + L-Methionine + Oxidized thioredoxin in the cytosol. L-methionine-S-oxide reductase (EC 1.8.4.14, 1.8.4.13), encoded by (trxC and msrA) or (trxA and msrA) or (bisC and trxC) or (bisC and trxA).
- Hydrogen peroxide + L-Methionine => H2O + L-methionine-R-sulfoxide in the cytosol. Methionine oxidation 2 (spontaneous), spontaneous (no gene).
- L-methionine-R-sulfoxide + Reduced thioredoxin => H2O + L-Methionine + Oxidized thioredoxin in the cytosol. L-methionine-R-sulfoxide reductase (EC 1.8.4.14), encoded by (trxC and msrB) or (trxA and msrB) or (msrC and trxA) or (msrC and trxC).
- 4,5-dihydroxy-2,3-pentanedione => (2R,4S)-2-methyl-2,4-dihydroxydihydrofuran-3-one in the cytosol. 4,5-dihydroxy-2,3-pentanedione cyclization (spontaneous), spontaneous (no gene).
- H2O + (2R,4S)-2-methyl-2,4-dihydroxydihydrofuran-3-one => (2R,4S)-2-methyl-2,3,3,4-tetrahydroxytetrahydrofuran in the cytosol. (2R,4S)-2-methyl-2,3,3,4-tetrahydroxytetrahydrofuran synthesis (spontaneous), spontaneous (no gene).
- 5-Methyltetrahydrofolate + L-Homocysteine => H+ + L-Methionine + 5,6,7,8-Tetrahydrofolate in the cytosol. Methionine synthase (EC 2.1.1.13), encoded by metH or metE.
- L-Homocysteine + S-Methyl-L-methionine => H+ + 2 L-Methionine in the cytosol. Homocysteine Methyltransferase (EC 2.1.1.10), encoded by mmuM.

Genes: mmuM, metA, luxS, metK, mtn, metC, malY, metB, metH, metE, trxC, msrA, trxA, bisC, msrB, msrC, lsrK, lsrG, mnaT, lsrF